KBase model GCF_000258405.1: Cofactor and Prosthetic Group Biosynthesis
Organism: Ignavibacterium album JCM 16511
4 reactions and 4 genes.
The model file names no subsystems; reactions are grouped by the subsystem or pathway that their identifiers have in BiGG, VMH, KEGG or MetaCyc, so a group may be only a fragment of its pathway.

- NADH + H+ + 2-C-methyl-D-erythritol2-4-cyclodiphosphate => H2O + NAD + 1-Hydroxy-2-methyl-2-butenyl 4-diphosphate in the cytosol. 2C-methyl-D-erythritol 2,4 cyclodiphosphate dehydratase, encoded by IALB_RS01580.
- ATP + L-Tyrosine + L-Cysteine + 1-deoxy-D-xylulose5-phosphate => H2O + CO2 + PPi + AMP + L-Alanine + 2 H+ + 4-Methyl-5--2-phosphoethyl-thiazole + 4-Hydroxy-benzylalcohol in the cytosol. thiazole phosphate synthesis, encoded by IALB_RS08115 and IALB_RS02105 and IALB_RS02975.
- H2O + NAD + AIR => NADH + 2 Formate + 4 H+ + 4-Amino-5-phosphomethyl-2-methylpyrimidine in the cytosol. 4-amino-2-methyl-5-phosphomethylpyrimidine synthetase, no gene assigned.
- S-Adenosyl-L-methionine + 2-Demethylmenaquinone 8 => S-Adenosyl-homocysteine + H+ + Menaquinone 8 in the cytosol. S-adenosylmethione:2-demethylmenaquinone methyltransferase, no gene assigned.

Genes: IALB_RS01580, IALB_RS08115, IALB_RS02105, IALB_RS02975